Alcanivorax-pacificus (paromita98/RECONSTRUCTION-OF-GENOME-SCALE-METABOLIC-MODEL): ubiquinol-8 biosynthesis (prokaryotic)
Organism: Isoalcanivorax pacificus
12 reactions and 3 genes.

1. rxn03391, EC 2.1.1.201
   S-Adenosyl-L-methionine + 2-Hexaprenyl-6-methoxy-1,4-benzoquinone => H+ + S-Adenosyl-homocysteine + 2-Hexaprenyl-3-methyl-6-methoxy-1,4-benzoquinone  (cytosol)
   Genes: NZ_CP004387_1_336376_335642

2. S-adenosyl-L-methionine:3-(all-trans-octaprenyl)benzene-1,2-diol 2-O-methyltransferase, EC 2.1.1.222
   S-Adenosyl-L-methionine + 2-Octaprenyl-6-hydroxyphenol <=> H+ + S-Adenosyl-homocysteine + 2-Octaprenyl-6-methoxyphenol  (cytosol)
   Genes: NZ_CP004387_1_2389782_2390456

3. S-adenosyl-L-methionine:2-nonaprenyl-3-methyl-5-hydroxy-6-methoxy-1,4-benzoquinone 3-O-methyltransferase, EC 2.1.1.64
   S-Adenosyl-L-methionine + 3-Demethylubiquinone-9 <=> S-Adenosyl-homocysteine + Ubiquinone-9  (cytosol)
   Genes: NZ_CP004387_1_2389782_2390456

4. 5-demethylubiquinone-8 methyltransferase, EC 2.1.1.64
   S-Adenosyl-L-methionine + 2-Octaprenyl-3-methyl-5-hydroxy-6-methoxy-1,4-benzoquinol <=> H+ + S-Adenosyl-homocysteine + Ubiquinol-8  (cytosol)
   Genes: NZ_CP004387_1_2389782_2390456

5. 3-demethylubiquinone-9 3-o-methyltransferase, EC 2.1.1.64
   S-Adenosyl-L-methionine + 2-Octaprenyl-3-methyl-5-hydroxy-6-methoxy-1,4-benzoquinone <=> H+ + S-Adenosyl-homocysteine + Ubiquinone-8  (cytosol)
   Genes: NZ_CP004387_1_2389782_2390456

6. S-adenosyl-L-methionine:3-polyprenylcatechol 1-O-methyltransferase, EC 2.1.1.222
   S-Adenosyl-L-methionine + 3-Polyprenylcatechol <=> H+ + S-Adenosyl-homocysteine + 2-Polyprenyl-6-methoxyphenol  (cytosol)
   Genes: NZ_CP004387_1_2389782_2390456

7. R08781, EC 2.1.1.64
   S-Adenosyl-L-methionine + 2-Polyprenyl-3-methyl-5-hydroxy-6-methoxy-1,4-benzoquinone <=> H+ + S-Adenosyl-homocysteine + Q  (cytosol)
   Genes: NZ_CP004387_1_2389782_2390456

8. rxn03397_c0, EC 2.1.1.201
   S-Adenosyl-L-methionine + 2-Octaprenyl-6-methoxy-1,4-benzoquinone => H+ + S-Adenosyl-homocysteine + 2-Octaprenyl-3-methyl-6-methoxy-1,4-benzoquinone  (cytosol)
   Genes: NZ_CP004387_1_336376_335642

9. rxn03894, EC 2.5.1.39
   4-Hydroxybenzoate + all-trans-Hexaprenyl diphosphate => PPi + H+ + 3-Hexaprenyl-4-hydroxybenzoate  (cytosol)
   Genes: NZ_CP004387_1_3955383_3956204

10. solanesyl-diphosphate:4-hydroxybenzoate nonaprenyltransferase, EC 2.5.1.39
   4-Hydroxybenzoate + Solanesyl diphosphate => PPi + H+ + Nonaprenyl-4-hydroxybenzoate  (cytosol)
   Genes: NZ_CP004387_1_3955383_3956204

11. 2-Octaprenyl-6-methoxy-benzoquinol methylase, EC 2.1.1.201
   S-Adenosyl-L-methionine + 2-Octaprenyl-6-methoxy-1,4-benzoquinol => H+ + S-Adenosyl-homocysteine + 2-Octaprenyl3-methyl-6-methoxy- 1,4-benzoquinol  (cytosol)
   Genes: NZ_CP004387_1_336376_335642

12. R08774, EC 2.1.1.201
   S-Adenosyl-L-methionine + 2-Polyprenyl-6-methoxy-1,4-benzoquinone => H+ + S-Adenosyl-homocysteine + 2-Polyprenyl-3-methyl-6-methoxy-1,4-benzoquinone  (cytosol)
   Genes: NZ_CP004387_1_336376_335642